One subsystem of Mada85 (Talon-Jost/SynCom), a genome-scale metabolic model of an organism or community that the file does not name: 7 reactions and 4 genes.

1. L-Cysteine hydrogen-sulfide-lyase (deaminating; pyruvate-forming), EC 4.4.1.1, 4.2.1.15
   H2O + L-Cysteine -> H+ + Pyruvate + NH3 + H2S  (cytosol)
   Genes: gnl_DSMZ_unitig_0_quiver_consensus_1164917_1166221 or gnl_DSMZ_unitig_0_quiver_consensus_1931995_1930985 or gnl_DSMZ_unitig_0_quiver_consensus_2573318_2572194 or gnl_DSMZ_unitig_0_quiver_consensus_966678_965632
   KEGG R00782; MetaNetX MNXR96994

2. L-Cystine L-Cysteine-lyase (deaminating), EC 4.4.1.1, 4.2.1.15
   H2O + L-Cystine <-> Pyruvate + NH3 + Thiocysteine  (cytosol)
   Genes: gnl_DSMZ_unitig_0_quiver_consensus_1164917_1166221 or gnl_DSMZ_unitig_0_quiver_consensus_1931995_1930985 or gnl_DSMZ_unitig_0_quiver_consensus_2573318_2572194 or gnl_DSMZ_unitig_0_quiver_consensus_966678_965632
   KEGG R02408; MetaNetX MNXR96943

3. Cystathionine L-homocysteine-lyase (deaminating), EC 4.4.1.13, 4.4.1.6, 4.4.1.8
   H2O + Cystathionine -> Pyruvate + NH3 + Homocysteine  (cytosol)
   Genes: gnl_DSMZ_unitig_0_quiver_consensus_1164917_1166221 or gnl_DSMZ_unitig_0_quiver_consensus_1931995_1930985 or gnl_DSMZ_unitig_0_quiver_consensus_2573318_2572194 or gnl_DSMZ_unitig_0_quiver_consensus_966678_965632

4. Selenocystathionine L-homocysteine-lyase (deaminating), EC 4.4.1.13, 4.4.1.6, 4.4.1.8
   H2O + Selenocystathionine -> Pyruvate + NH3 + Selenohomocysteine  (cytosol)
   Genes: gnl_DSMZ_unitig_0_quiver_consensus_1164917_1166221 or gnl_DSMZ_unitig_0_quiver_consensus_1931995_1930985 or gnl_DSMZ_unitig_0_quiver_consensus_2573318_2572194 or gnl_DSMZ_unitig_0_quiver_consensus_966678_965632
   KEGG R04941; MetaNetX MNXR104316

5. S-Alkyl-L-cysteine alkylthiol-lyase (deaminating), EC 4.4.1.13, 4.4.1.6, 4.4.1.8
   H2O + H+ + S-Alkyl-L-cysteine -> Pyruvate + NH3 + Alkyl thiol  (cytosol)
   Genes: gnl_DSMZ_unitig_0_quiver_consensus_1164917_1166221 or gnl_DSMZ_unitig_0_quiver_consensus_1931995_1930985 or gnl_DSMZ_unitig_0_quiver_consensus_2573318_2572194 or gnl_DSMZ_unitig_0_quiver_consensus_966678_965632
   KEGG R02953; MetaNetX MNXR107849

6. RS-CH2-CH(NH3+)COO- thiol-lyase (deaminating), EC 4.4.1.13, 4.4.1.6, 4.4.1.8
   H2O + H+ + S-Aryl-L-cysteine -> Pyruvate + NH3 + RSH  (cytosol)
   Genes: gnl_DSMZ_unitig_0_quiver_consensus_1164917_1166221 or gnl_DSMZ_unitig_0_quiver_consensus_1931995_1930985 or gnl_DSMZ_unitig_0_quiver_consensus_2573318_2572194 or gnl_DSMZ_unitig_0_quiver_consensus_966678_965632
   KEGG R03528; MetaNetX MNXR108231

7. L-cystathionine L-homocysteine-lyase (deaminating; pyruvate-forming), EC 4.4.1.13, 4.4.1.6, 4.4.1.8
   H2O + (2R)-2-azaniumyl-4-{[(2R)-2-azaniumyl-2-carboxylatoethyl]sulfanyl}butanoate -> Pyruvate + NH3 + Homocysteine  (cytosol)
   Genes: gnl_DSMZ_unitig_0_quiver_consensus_1164917_1166221 or gnl_DSMZ_unitig_0_quiver_consensus_1931995_1930985 or gnl_DSMZ_unitig_0_quiver_consensus_2573318_2572194 or gnl_DSMZ_unitig_0_quiver_consensus_966678_965632

Subsystem: glucosinolate biosynthesis from tryptophan